One subsystem of AGORA2 Escherichia coli BW25113, a genome-scale metabolic model of Escherichia coli BW25113, version 2.01: 18 reactions and 15 genes.

reaction | equation | compartment | EC | gene rule | PMID
L-aspartate oxidase | L-aspartate + H2O + O2 => Hydrogen peroxide + Ammonium + Oxaloacetate | cytosol | 1.4.3.16 | BW25113_RS13435 | -
L-aspartate oxidase | L-aspartate + Fumarate => H+ + Iminoaspartate + Succinate | cytosol | 1.4.3.16 | - | -
quinolinate synthase | Dihydroxyacetone phosphate + Iminoaspartate => 2 H2O + phosphate + quinolinate(2-) | cytosol | 4.1.99.- | BW25113_RS03890 | -
Nicotinate-Nucleotide Diphosphorylase (Carboxylating) | 2 H+ + 5-Phospho-alpha-D-ribose 1-diphosphate + quinolinate(2-) => CO2 + Nicotinate D-ribonucleotide + Diphosphate | cytosol | 2.4.2.19 | BW25113_RS00545 | -
Nicotinate-Nucleotide Adenylyltransferase | ATP + H+ + Nicotinate D-ribonucleotide => Deamino-NAD+ + Diphosphate | cytosol | 2.7.7.1, 2.7.7.18 | BW25113_RS03320 | -
NAD synthase (nh3) | ATP + Deamino-NAD+ + Ammonium => AMP + H+ + NAD+ + Diphosphate | cytosol | 6.3.1.5, 6.3.5.1 | BW25113_RS09100 | -
Nicotinate-nucleotide dimethylbenzimidazole phosphoribosyltransferase | 5,6-Dimethylbenzimidazole + Nicotinate D-ribonucleotide => N1-(5-Phospho-alpha-D-ribosyl)-5,6-dimethylbenzimidazole + H+ + Nicotinate | cytosol | 2.4.2.21 | BW25113_RS10395 | -
NAPRTase | H+ + Nicotinate + 5-Phospho-alpha-D-ribose 1-diphosphate => Nicotinate D-ribonucleotide + Diphosphate | cytosol | 2.4.2.11 | BW25113_RS04830 | -
Nicotinate D-Ribonucleotide Phosphohydrolase | H2O + Nicotinate D-ribonucleotide => Nicotinate D-ribonucleoside + phosphate | cytosol | 3.1.3.-, 3.1.3.5 | BW25113_RS02480 | -
nucleotide phosphatase | H+ + Nicotinate + alpha-D-Ribose 1-phosphate <=> Nicotinate D-ribonucleoside + phosphate | cytosol | 2.4.2.1 | BW25113_RS22835 | -
L-aspartate oxidase | L-aspartate + O2 => Hydrogen peroxide + H+ + Iminoaspartate | cytosol | 1.4.3.16 | BW25113_RS13435 | -
NAD Kinase | ATP + NAD+ => ADP + H+ + NADP+ | cytosol | 2.7.1.23 | BW25113_RS13650 | -
NAD kinase (dTTP) | dTTP + NAD+ => dTDP + H+ + NADP+ | cytosol | 2.7.1.23 | BW25113_RS13650 | -
nicotinamide-nucleotide adenylyltransferase | ATP + H+ + NMN => NAD+ + Diphosphate | cytosol | 2.7.7.1, 2.7.7.18 | BW25113_RS22865 | -
NMN phosphatase | ADP + H+ + NMN => ATP + N-Ribosylnicotinamide | cytosol | 3.1.3.2 | BW25113_RS22865 | -
Purine-Nucleoside Phosphorylase | phosphate + N-Ribosylnicotinamide <=> H+ + Nicotinamide + alpha-D-Ribose 1-phosphate | cytosol | 2.4.2.-, 2.4.2.1 | BW25113_RS22835 | -
nicotinamidase | H2O + Nicotinamide => Nicotinate + Ammonium | cytosol | 3.5.1.19 | BW25113_RS09255 | -
NAD(P) transhydrogenase (B-specific) | NAD+ + NADPH <=> NADH + NADP+ | cytosol | 1.6.1.1 | BW25113_RS20560 or BW25113_RS08390 or BW25113_RS08385 | -

Subsystem: NAD metabolism